Valine, leucine and isoleucine biosynthesis in an organism or community that the file does not name
Subsystem of bin15_SPAdes_re-assembly_contigs.fa_assembly.RAST.mdl (vicru93/Community-scale-metabolic-modelling-in-AD), a genome-scale metabolic model of an organism or community that the file does not name. It holds 14 reactions and 22 genes.
The model file names no subsystems; reactions are grouped by the subsystem or pathway that their identifiers have in BiGG, VMH, KEGG or MetaCyc, so a group may be only a fragment of its pathway.

- NADP + 2,3-Dihydroxy-3-methylvalerate ⇌ NADPH + H+ + (R)-3-Hydroxy-3-methyl-2-oxopentanoate in the cytosol. (R)-2,3-Dihydroxy-3-methylpentanoate:NADP+ oxidoreductase (isomerizing) (EC 1.1.1.86), encoded by (bin15_SPAdes_re-assembly_contigs.fa_assembly.RAST.CDS.625 and bin15_SPAdes_re-assembly_contigs.fa_assembly.RAST.CDS.1491) or (bin15_SPAdes_re-assembly_contigs.fa_assembly.RAST.CDS.625 and bin15_SPAdes_re-assembly_contigs.fa_assembly.RAST.CDS.1491_mRNA and bin15_SPAdes_re-assembly_contigs.fa_assembly.RAST.CDS.625_mRNA and bin15_SPAdes_re-assembly_contigs.fa_assembly.RAST.CDS.1491).
- 2-Aceto-2-hydroxybutanoate ⇌ (R)-3-Hydroxy-3-methyl-2-oxopentanoate in the cytosol. (S)-2-Aceto-2-hydroxybutanoate:NADP+ oxidoreductase (isomerizing) (EC 1.1.1.86, 5.4.99.3), encoded by (bin15_SPAdes_re-assembly_contigs.fa_assembly.RAST.CDS.625 and bin15_SPAdes_re-assembly_contigs.fa_assembly.RAST.CDS.1491) or (bin15_SPAdes_re-assembly_contigs.fa_assembly.RAST.CDS.625 and bin15_SPAdes_re-assembly_contigs.fa_assembly.RAST.CDS.1491_mRNA and bin15_SPAdes_re-assembly_contigs.fa_assembly.RAST.CDS.625_mRNA and bin15_SPAdes_re-assembly_contigs.fa_assembly.RAST.CDS.1491).
- 3-Isopropylmalate ⇌ H2O + 2-Isopropylmaleate in the cytosol. 3-Isopropylmalate hydro-lyase (EC 4.2.1.33), encoded by bin15_SPAdes_re-assembly_contigs.fa_assembly.RAST.CDS.622 and bin15_SPAdes_re-assembly_contigs.fa_assembly.RAST.CDS.623 and bin15_SPAdes_re-assembly_contigs.fa_assembly.RAST.CDS.622_mRNA and bin15_SPAdes_re-assembly_contigs.fa_assembly.RAST.CDS.623_mRNA.
- 2-Isopropylmalate ⇌ H2O + 2-Isopropylmaleate in the cytosol. 2-Isopropylmalate hydro-lyase (EC 4.2.1.33), encoded by (bin15_SPAdes_re-assembly_contigs.fa_assembly.RAST.CDS.622_mRNA and bin15_SPAdes_re-assembly_contigs.fa_assembly.RAST.CDS.622) or (bin15_SPAdes_re-assembly_contigs.fa_assembly.RAST.CDS.623 and bin15_SPAdes_re-assembly_contigs.fa_assembly.RAST.CDS.623_mRNA).
- NAD + 3-Isopropylmalate ⇌ NADH + H+ + 2-isopropyl-3-oxosuccinate in the cytosol. 3-Isopropylmalate:NAD+ oxidoreductase (EC 1.1.1.85), encoded by bin15_SPAdes_re-assembly_contigs.fa_assembly.RAST.CDS.621 and bin15_SPAdes_re-assembly_contigs.fa_assembly.RAST.CDS.621_mRNA.
- H+ + 2-isopropyl-3-oxosuccinate → CO2 + 4MOP in the cytosol. 2-Oxo-4-methyl-3-carboxypentanoate decarboxylation, no gene assigned.
- 2,3-Dihydroxy-3-methylvalerate → H2O + 3MOP in the cytosol. (R)-2,3-Dihydroxy-3-methylpentanoate hydro-lyase (EC 4.2.1.9), encoded by bin15_SPAdes_re-assembly_contigs.fa_assembly.RAST.CDS.620 and bin15_SPAdes_re-assembly_contigs.fa_assembly.RAST.CDS.620_mRNA.
- NADH + CO2 + 2-Oxobutyrate ⇌ NAD + D-erythro-3-Methylmalate in the cytosol. (2R,3S)-3-methylmalate:NAD+ oxidoreductase (EC 1.1.1.85), encoded by bin15_SPAdes_re-assembly_contigs.fa_assembly.RAST.CDS.621 and bin15_SPAdes_re-assembly_contigs.fa_assembly.RAST.CDS.621_mRNA.
- NADP + 2,3-Dihydroxy-isovalerate ⇌ NADPH + H+ + 2-Oxo-3-hydroxyisovalerate in the cytosol. (R)-2,3-Dihydroxy-3-methylbutanoate:NADP+ oxidoreductase (isomerizing) (EC 1.1.1.86), encoded by (bin15_SPAdes_re-assembly_contigs.fa_assembly.RAST.CDS.625 and bin15_SPAdes_re-assembly_contigs.fa_assembly.RAST.CDS.1491) or (bin15_SPAdes_re-assembly_contigs.fa_assembly.RAST.CDS.625 and bin15_SPAdes_re-assembly_contigs.fa_assembly.RAST.CDS.1491_mRNA and bin15_SPAdes_re-assembly_contigs.fa_assembly.RAST.CDS.625_mRNA and bin15_SPAdes_re-assembly_contigs.fa_assembly.RAST.CDS.1491).
- H2O + Pyruvate + Acetyl-CoA → CoA + H+ + D-Citramalate in the cytosol. rxn05109 (EC 2.3.1.182), encoded by bin15_SPAdes_re-assembly_contigs.fa_assembly.RAST.CDS.624 and bin15_SPAdes_re-assembly_contigs.fa_assembly.RAST.CDS.624_mRNA.
- Pyruvate + H+ + 2-Oxobutyrate → CO2 + 2-Aceto-2-hydroxybutanoate in the cytosol. pyruvate:2-oxobutanoate acetaldehydetransferase (decarboxylating) (EC 2.2.1.6), encoded by bin15_SPAdes_re-assembly_contigs.fa_assembly.RAST.CDS.1492_mRNA and bin15_SPAdes_re-assembly_contigs.fa_assembly.RAST.CDS.927 and bin15_SPAdes_re-assembly_contigs.fa_assembly.RAST.CDS.619 and bin15_SPAdes_re-assembly_contigs.fa_assembly.RAST.CDS.1492 and bin15_SPAdes_re-assembly_contigs.fa_assembly.RAST.CDS.619_mRNA and bin15_SPAdes_re-assembly_contigs.fa_assembly.RAST.CDS.927_mRNA.
- 2 Pyruvate + H+ → CO2 + (2S)-2-hydroxy-2-methyl-3-oxobutanoate in the cytosol. pyruvate:pyruvate acetaldehydetransferase (decarboxylating) (EC 2.2.1.6, 4.1.3.18), encoded by bin15_SPAdes_re-assembly_contigs.fa_assembly.RAST.CDS.1492_mRNA and bin15_SPAdes_re-assembly_contigs.fa_assembly.RAST.CDS.927 and bin15_SPAdes_re-assembly_contigs.fa_assembly.RAST.CDS.619 and bin15_SPAdes_re-assembly_contigs.fa_assembly.RAST.CDS.1492 and bin15_SPAdes_re-assembly_contigs.fa_assembly.RAST.CDS.619_mRNA and bin15_SPAdes_re-assembly_contigs.fa_assembly.RAST.CDS.927_mRNA.
- (2R)-2,3-dihydroxy-3-methylbutanoate → H2O + 3-Methyl-2-oxobutanoate in the cytosol. (R)-2,3-Dihydroxy-3-methylbutanoate hydro-lyase (EC 4.2.1.9), encoded by bin15_SPAdes_re-assembly_contigs.fa_assembly.RAST.CDS.620 and bin15_SPAdes_re-assembly_contigs.fa_assembly.RAST.CDS.620_mRNA.
- H2O + Acetyl-CoA + 3-Methyl-2-oxobutanoate → CoA + H+ + 2-Isopropylmalate in the cytosol. acetyl-CoA:3-methyl-2-oxobutanoate C-acetyltransferase (thioester-hydrolysing, carboxymethyl-forming) (EC 4.1.3.12, 2.3.3.13), encoded by bin15_SPAdes_re-assembly_contigs.fa_assembly.RAST.CDS.1798_mRNA and bin15_SPAdes_re-assembly_contigs.fa_assembly.RAST.CDS.1798.

Genes: bin15_SPAdes_re-assembly_contigs.fa_assembly.RAST.CDS.1798_mRNA, bin15_SPAdes_re-assembly_contigs.fa_assembly.RAST.CDS.1798, bin15_SPAdes_re-assembly_contigs.fa_assembly.RAST.CDS.625, bin15_SPAdes_re-assembly_contigs.fa_assembly.RAST.CDS.1491, bin15_SPAdes_re-assembly_contigs.fa_assembly.RAST.CDS.1491_mRNA, bin15_SPAdes_re-assembly_contigs.fa_assembly.RAST.CDS.625_mRNA, bin15_SPAdes_re-assembly_contigs.fa_assembly.RAST.CDS.622, bin15_SPAdes_re-assembly_contigs.fa_assembly.RAST.CDS.623, bin15_SPAdes_re-assembly_contigs.fa_assembly.RAST.CDS.622_mRNA, bin15_SPAdes_re-assembly_contigs.fa_assembly.RAST.CDS.623_mRNA, bin15_SPAdes_re-assembly_contigs.fa_assembly.RAST.CDS.621, bin15_SPAdes_re-assembly_contigs.fa_assembly.RAST.CDS.621_mRNA, bin15_SPAdes_re-assembly_contigs.fa_assembly.RAST.CDS.620, bin15_SPAdes_re-assembly_contigs.fa_assembly.RAST.CDS.620_mRNA, bin15_SPAdes_re-assembly_contigs.fa_assembly.RAST.CDS.624, bin15_SPAdes_re-assembly_contigs.fa_assembly.RAST.CDS.624_mRNA, bin15_SPAdes_re-assembly_contigs.fa_assembly.RAST.CDS.1492_mRNA, bin15_SPAdes_re-assembly_contigs.fa_assembly.RAST.CDS.927, bin15_SPAdes_re-assembly_contigs.fa_assembly.RAST.CDS.619, bin15_SPAdes_re-assembly_contigs.fa_assembly.RAST.CDS.1492, bin15_SPAdes_re-assembly_contigs.fa_assembly.RAST.CDS.619_mRNA, bin15_SPAdes_re-assembly_contigs.fa_assembly.RAST.CDS.927_mRNA